Valine, leucine and isoleucine degradation in Clostridiales bacterium KLE1615
Subsystem of 1715004.0 (lanl/friendlyNets), a genome-scale metabolic model of Clostridiales bacterium KLE1615. It holds 4 reactions and 2 genes.
The model file names no subsystems; reactions are grouped by the subsystem or pathway that their identifiers have in BiGG, VMH, KEGG or MetaCyc, so a group may be only a fragment of its pathway.

1. Propanoyl-CoA:carbon-dioxide ligase (ADP-forming), EC 6.4.1.3
   Propionyl-CoA + ATP + H2CO3 -> D-methylmalonyl-CoA + ADP + Phosphate + H+  (cytosol)
   Genes: WP_066563317.1

2. L-Isoleucine:2-oxoglutarate aminotransferase, EC 2.6.1.42
   L-Isoleucine + 2-Oxoglutarate <-> 3MOP + L-Glutamate  (cytosol)
   Genes: WP_066556569.1

3. L-Valine:2-oxoglutarate aminotransferase, EC 2.6.1.42, 2.6.1.6
   L-Valine + 2-Oxoglutarate <-> L-Glutamate + 3-Methyl-2-oxobutanoate  (cytosol)
   Genes: WP_066556569.1

4. L-Leucine:2-oxoglutarate aminotransferase, EC 2.6.1.42, 2.6.1.6, 2.6.1.67
   2-Oxoglutarate + L-Leucine <-> 4MOP + L-Glutamate  (cytosol)
   Genes: WP_066556569.1

Genes: WP_066563317.1, WP_066556569.1